One subsystem of AGORA2 Klebsiella pneumoniae subsp pneumoniae KPNIH11, a genome-scale metabolic model of Klebsiella pneumoniae subsp pneumoniae KPNIH11, version 2.01: 24 reactions and 33 genes.
Reactions are grouped by the subsystem they have in other AGORA2 strains.

1. L-aspartate oxidase, EC 1.4.3.16
   L-aspartate + H2O + O2 → Hydrogen peroxide + Ammonium + Oxaloacetate  (cytoplasm)
   Genes: WP_002914076.1 or KPNIH11_RS08505 or WP_004152217.1

2. L-aspartate oxidase, EC 1.4.3.16
   L-aspartate + NAD+ → 2 H+ + Iminoaspartate + NADH  (cytoplasm)
   Genes: WP_004151778.1

3. quinolinate synthase, EC 4.1.99.-
   Dihydroxyacetone phosphate + Iminoaspartate → 2 H2O + phosphate + quinolinate(2-)  (cytoplasm)
   Genes: 1094171.3.457.peg

4. Nicotinate-Nucleotide Diphosphorylase (Carboxylating), EC 2.4.2.19
   2 H+ + 5-Phospho-alpha-D-ribose 1-diphosphate + quinolinate(2-) → CO2 + Nicotinate D-ribonucleotide + Diphosphate  (cytoplasm)
   Genes: 1094171.3.926.peg

5. Nicotinate-Nucleotide Adenylyltransferase, EC 2.7.7.1, 2.7.7.18
   ATP + H+ + Nicotinate D-ribonucleotide → Deamino-NAD+ + Diphosphate  (cytoplasm)
   Genes: 1094171.3.532_4.peg

6. NAD synthase (nh3), EC 6.3.1.5, 6.3.5.1
   ATP + Deamino-NAD+ + Ammonium → AMP + H+ + NAD+ + Diphosphate  (cytoplasm)
   Genes: 1094171.3.3651.peg

7. NAD Synthase (Glutamine-Hydrolysing), EC 6.3.5.1
   ATP + Deamino-NAD+ + L-glutamine + H2O → AMP + L-glutamate + H+ + NAD+ + Diphosphate  (cytoplasm)
   Genes: WP_004185139.1

8. Deamino-NAD+ Nucleotidohydrolase, EC 3.6.1.9
   Deamino-NAD+ + H2O ⇌ AMP + 2 H+ + Nicotinate D-ribonucleotide  (cytoplasm)
   Genes: WP_004198440.1

9. Nicotinate-nucleotide dimethylbenzimidazole phosphoribosyltransferase, EC 2.4.2.21
   5,6-Dimethylbenzimidazole + Nicotinate D-ribonucleotide → N1-(5-Phospho-alpha-D-ribosyl)-5,6-dimethylbenzimidazole + H+ + Nicotinate  (cytoplasm)
   Genes: WP_004151088.1 or KPNIH11_RS21900 or WP_004151493.1 or KPNIH11_RS02670

10. NAPRTase, EC 2.4.2.11
   H+ + Nicotinate + 5-Phospho-alpha-D-ribose 1-diphosphate → Nicotinate D-ribonucleotide + Diphosphate  (cytoplasm)
   Genes: KPNIH11_RS20485 or WP_002898217.1

11. Nicotinate D-Ribonucleotide Phosphohydrolase, EC 3.1.3.-, 3.1.3.5
   H2O + Nicotinate D-ribonucleotide → Nicotinate D-ribonucleoside + phosphate  (cytoplasm)
   Genes: KPNIH11_RS11080 or KPNIH11_RS23945

12. nucleotide phosphatase, EC 2.4.2.1
   H+ + Nicotinate + alpha-D-Ribose 1-phosphate ⇌ Nicotinate D-ribonucleoside + phosphate  (cytoplasm)
   Genes: KPNIH11_RS22350 or WP_002887789.1

13. L-aspartate oxidase, EC 1.4.3.16
   L-aspartate + Fumarate → H+ + Iminoaspartate + Succinate  (cytoplasm)

14. L-aspartate oxidase, EC 1.4.3.16
   L-aspartate + O2 → Hydrogen peroxide + H+ + Iminoaspartate  (cytoplasm)
   Genes: 1094171.3.3927.peg

15. L-aspartate:nad[c]P+ oxidoreductase (deaminating), EC 1.4.1.21
   L-aspartate + NADP+ → 2 H+ + Iminoaspartate + NADPH  (cytoplasm)
   Genes: WP_004151778.1

16. NAD diphosphatase, EC 3.6.1.22, 3.6.1.9
   H2O + NAD+ → AMP + 2 H+ + NMN  (cytoplasm)
   Genes: WP_004198440.1

17. nicotinamide-nucleotide adenylyltransferase, EC 2.7.7.1, 2.7.7.18
   ATP + H+ + NMN → NAD+ + Diphosphate  (cytoplasm)
   Genes: KPNIH11_RS22375 or KPNIH11_RS24900

18. NMN phosphatase, EC 3.1.3.2
   ADP + H+ + NMN → ATP + N-Ribosylnicotinamide  (cytoplasm)
   Genes: KPNIH11_RS22375 or KPNIH11_RS22520

19. Purine-Nucleoside Phosphorylase, EC 2.4.2.-, 2.4.2.1
   phosphate + N-Ribosylnicotinamide ⇌ H+ + Nicotinamide + alpha-D-Ribose 1-phosphate  (cytoplasm)
   Genes: KPNIH11_RS22350 or WP_002887789.1

20. nicotinamidase, EC 3.5.1.19
   H2O + Nicotinamide → Nicotinate + Ammonium  (cytoplasm)
   Genes: WP_002898927.1 or KPNIH11_RS03885

21. NAD Kinase, EC 2.7.1.23
   ATP + NAD+ → ADP + H+ + NADP+  (cytoplasm)
   Genes: KPNIH11_RS05175

22. NAD kinase (dTTP), EC 2.7.1.23
   dTTP + NAD+ → dTDP + H+ + NADP+  (cytoplasm)
   Genes: KPNIH11_RS05175

23. NADP phosphatase, EC 3.1.3.-, 3.1.3.1, 3.1.3.2
   H2O + NADP+ → NAD+ + phosphate  (cytoplasm)
   Genes: WP_002911505.1

24. NAD(P) transhydrogenase (B-specific), EC 1.6.1.1
   NAD+ + NADPH ⇌ NADH + NADP+  (cytoplasm)
   Genes: WP_002883016.1 or KPNIH11_RS11155 or KPNIH11_RS16910 or WP_002903386.1 or KPNIH11_RS16915

Subsystem: NAD metabolism